One subsystem of AGORA 1.03 Hafnia alvei ATCC 51873, a genome-scale metabolic model of Hafnia alvei ATCC 51873: 17 reactions and 17 genes.

1. N-Acetylneuraminate lyase, EC 4.1.3.3
   N-acetylneuraminate → N-acetyl-D-mannosamine + pyruvate  (cytosol)
   Genes: ((g.23113.CDS.810)) or ((g.23113.CDS.810))

2. N-Acetyl-D-Mannosamine Kinase, EC 2.7.1.60
   N-acetyl-D-mannosamine + ATP → N-acetyl-D-mannosamine 6-phosphate(2-) + ADP + proton  (cytosol)
   Genes: g.23113.CDS.1372

3. N-acetylmannosamine 6-phosphate epimerase, EC 5.1.3.9
   N-acetyl-D-mannosamine 6-phosphate(2-) ⇌ N-acetyl-D-glucosamine 6-phosphate(2-)  (cytosol)
   Genes: g.23113.CDS.1193

4. Phosphoacetylglucosamine Mutase, EC 5.4.2.3
   N-acetyl-D-glucosamine 6-phosphate(2-) ⇌ N-Acetyl-D-glucosamine 1-phosphate  (cytosol)
   Genes: g.23113.CDS.1617

5. UDP-N-Acetylglucosamine Diphosphorylase, EC 2.7.7.23
   N-Acetyl-D-glucosamine 1-phosphate + proton + UTP → Diphosphate + UDP-N-acetyl-alpha-D-glucosamine(2-)  (cytosol)
   Genes: 1002364.3.peg.2808

6. UDP-N-acetylglucosamine 2-epimerase, EC 5.1.3.14
   UDP-N-acetyl-alpha-D-glucosamine(2-) ⇌ UDP-N-acetyl-D-mannosamine  (cytosol)
   Genes: g.23113.CDS.217

7. UDP-N-acetyl-D-glucosamine 2-epimerase (Hydrolysis), EC 3.2.1.183, 5.1.3.14, 5.1.3.7
   Water + UDP-N-acetyl-alpha-D-glucosamine(2-) ⇌ N-acetyl-D-mannosamine + proton + UDP  (cytosol)
   Genes: g.23113.CDS.217

8. UDP-N-Acetylglucosamine 4-Epimerase, EC 5.1.3.2, 5.1.3.7
   UDP-N-acetyl-alpha-D-glucosamine(2-) ⇌ UDP-N-acetyl-D-galactosamine(2-)  (cytosol)
   Genes: g.23113.CDS.3339

9. UDP-N-acetylglucosamine acyltransferase, EC 2.3.1.129
   (R)-3-Hydroxytetradecanoyl-[acyl-carrier protein] + UDP-N-acetyl-alpha-D-glucosamine(2-) ⇌ acyl carrier protein + UDP-3-O-(3-hydroxytetradecanoyl)-N-acetylglucosamine  (cytosol)
   Genes: g.23113.CDS.2957

10. UDP-N-acetylglucosamine 1-carboxyvinyltransferase (EC 2.5.1.7)
   Phosphoenolpyruvate + UDP-N-acetyl-alpha-D-glucosamine(2-) ⇌ hydrogenphosphate + UDP-N-acetyl-3-O-(1-carboxyvinyl)-D-glucosamine  (cytosol)
   Genes: g.23113.CDS.1240

11. N-Acetylglucosamine-6-Phosphate Deacetylase, EC 3.5.1.25
   N-acetyl-D-glucosamine 6-phosphate(2-) + Water → acetate + D-Glucosamine 6-phosphate  (cytosol)
   Genes: g.23113.CDS.4101

12. Glucosamine-6-Phosphate Deaminase, EC 3.5.99.6
   D-Glucosamine 6-phosphate + Water → D-Fructose 6-phosphate + Ammonium  (cytosol)
   Genes: g.23113.CDS.4024 or g.23113.CDS.2468

13. Glutamine-Fructose-6-Phosphate Transaminase, EC 2.6.1.16
   D-Fructose 6-phosphate + L-glutamine → D-Glucosamine 6-phosphate + L-glutamate(1-)  (cytosol)
   Genes: 1002364.3.peg.2809

14. Hexosaminidase, EC 3.2.1.52
   N,N-diacetylchitobiose + Water ⇌ 2 N-acetyl-D-glucosamine  (cytosol)
   Genes: g.23113.CDS.4004

15. CDPglucose 4,6-hydro-lyase
   CDPglucose → CDP-4-dehydro-6-deoxy-D-glucose + Water  (cytosol)
   Genes: g.23113.CDS.1002

16. Hexokinase (D-Glucosamine:ATP), EC 2.7.1.1, 2.7.1.8
   ATP + D-Glucosamine → ADP + D-Glucosamine 6-phosphate + proton  (cytosol)
   Genes: g.23113.CDS.4317

17. UDPgalactopyranose mutase, EC 5.4.99.9
   UDP-D-galactose(2-) → UDP-D-galacto-1,4-furanose  (cytosol)
   Genes: g.23113.CDS.574

Subsystem: Aminosugar metabolism